One subsystem of S5_minglc_871_04-11-2021 (andreas-wagner-uzh/community-assembly-2022), a genome-scale metabolic model of an organism or community that the file does not name: 6 reactions.
The model file names no subsystems; reactions are grouped by the subsystem or pathway that their identifiers have in BiGG, VMH, KEGG or MetaCyc, so a group may be only a fragment of its pathway.

- ATP + CoA + anth -> PPi + AMP + Anthranilyl-CoA in the cytosol. Anthranilate:CoA ligase (AMP-forming), no gene assigned.
- O2 + o-Aminophenol -> 2-Aminomuconate semialdehyde in the cytosol. rxn03705, no gene assigned.
- O2 + 2 H+ + 4abz -> NH3 + Protocatechuate in the cytosol. rxn03592, no gene assigned.
- CO2 + Phenol -> 4hbz in the cytosol. 4-Hydroxybenzoate carboxy-lyase, no gene assigned.
- Hydroxyquinol <-> 2 H+ + Hydroxybenzoquinone in the cytosol. rxn04668, no gene assigned.
- NADH + O2 + H+ + anth -> NAD + CO2 + NH3 + Catechol in the cytosol. Anthranilate,NADH:oxygen oxidoreductase (1,2-hydroxylating,, no gene assigned.

Subsystem: Aminobenzoate degradation